One subsystem of KBase model GCF_000025205.1, a genome-scale metabolic model of Gardnerella vaginalis 409-05: 7 reactions and 3 genes.
The model file names no subsystems; reactions are grouped by the subsystem or pathway that their identifiers have in BiGG, VMH, KEGG or MetaCyc, so a group may be only a fragment of its pathway.

1. ATP:L-glutamate 5-phosphotransferase, EC 2.7.2.11
   ATP + L-Glutamate ⇌ ADP + L-Glutamyl 5-phosphate  (cytosol)
   Genes: HMPREF0424_RS05940
   KEGG R00239

2. L-glutamate-5-semialdehyde:NADP+ 5-oxidoreductase (phosphorylating), EC 1.2.1.41
   NADPH + H+ + L-Glutamyl 5-phosphate → NADP + Phosphate + L-Glutamate5-semialdehyde  (cytosol)
   Genes: HMPREF0424_RS04965
   KEGG R03313

3. L-glutamate 5-semialdehyde dehydratase (spontaneous)
   L-Glutamate5-semialdehyde → H2O + H+ + 1-Pyrroline-5-carboxylate  (cytosol)
   KEGG R03314

4. L-Proline:NADP+ 5-oxidoreductase, EC 1.5.1.2
   NADP + L-Proline ⇌ NADPH + 2 H+ + 1-Pyrroline-5-carboxylate  (cytosol)
   Genes: HMPREF0424_RS03120
   KEGG R01251

5. L-Proline:NAD+ 5-oxidoreductase, EC 1.5.1.2
   NAD + L-Proline ⇌ NADH + 2 H+ + 1-Pyrroline-5-carboxylate  (cytosol)
   Genes: HMPREF0424_RS03120
   KEGG R01248

6. L-Ornithine:2-oxo-acid aminotransferase, EC 2.6.1.13
   L-Glutamate + L-Glutamate5-semialdehyde → 2-Oxoglutarate + Ornithine  (cytosol)
   KEGG R00667

7. L-ornithine carboxy-lyase (putrescine-forming), EC 4.1.1.17
   Ornithine + H+ → CO2 + Putrescine  (cytosol)
   KEGG R00670

Genes: HMPREF0424_RS05940, HMPREF0424_RS03120, HMPREF0424_RS04965

Subsystem: Arginine and proline metabolism